Tyrosine, Tryptophan, and Phenylalanine Metabolism in an organism or community that the file does not name
Subsystem of SRR9221913.asm1 (Gibbons-Lab/2021_microbiome_course_data), a genome-scale metabolic model of an organism or community that the file does not name. It holds 22 reactions and 29 genes.
The model file names no subsystems; reactions are grouped by the subsystem or pathway that their identifiers have in BiGG, VMH, KEGG or MetaCyc, so a group may be only a fragment of its pathway.

1. Aldehyde dehydrogenase  indole 3 acetaldehyde  NADP, EC 1.2.1.5
   H2O + Indole 3 acetaldehyde + NADP+ => 2 H+ + Indole 3 acetate + NADPH  (cytosol)
   Genes: k141_27_30

2. Amidase, EC 3.5.1.11, 3.5.1.4
   H2O + 2 Phenylacetamide => Ammonium + Phenylacetic acid  (cytosol)
   Genes: k141_52_150

3. 3-deoxy-D-arabino-heptulosonate 7-phosphate synthetase, EC 2.5.1.54
   D-Erythrose 4-phosphate + H2O + Phosphoenolpyruvate => 2-Dehydro-3-deoxy-D-arabino-heptonate 7-phosphate + Phosphate  (cytosol)
   Genes: k141_0_67 or k141_0_68

4. 3-dehydroquinate synthase, EC 4.2.3.4
   2-Dehydro-3-deoxy-D-arabino-heptonate 7-phosphate => 3-Dehydroquinate + Phosphate  (cytosol)
   Genes: k141_0_70

5. 3-dehydroquinate dehydratase, irreversible, EC 4.2.1.10
   3-Dehydroquinate => 3-Dehydroshikimate + H2O  (cytosol)
   Genes: k141_0_70 or k141_0_76 or k141_47_67

6. Shikimate dehydrogenase, EC 1.1.1.25, 1.1.1.282
   3-Dehydroshikimate + H+ + NADPH <=> NADP+ + Shikimate  (cytosol)
   Genes: k141_0_70 or k141_0_74

7. Shikimate kinase, EC 2.7.1.71
   ATP + Shikimate => ADP + H+ + Shikimate 5-phosphate  (cytosol)
   Genes: k141_0_70 or k141_0_75

8. 3-phosphoshikimate 1-carboxyvinyltransferase, EC 2.5.1.19
   Phosphoenolpyruvate + Shikimate 5-phosphate <=> 5-O-(1-Carboxyvinyl)-3-phosphoshikimate + Phosphate  (cytosol)
   Genes: k141_0_70 or k141_0_71

9. Chorismate synthase, EC 4.2.3.5
   5-O-(1-Carboxyvinyl)-3-phosphoshikimate => Chorismate + Phosphate  (cytosol)
   Genes: k141_0_72

10. Anthranilate synthase, EC 4.1.3.27
   Chorismate + L-Glutamine => Anthranilate + L-Glutamate + H+ + Pyruvate  (cytosol)
   Genes: k141_27_23 or k141_27_24 or k141_27_25 or (k141_27_23 and k141_27_25) or (k141_27_24 and k141_27_25)

11. Anthranilate phosphoribosyltransferase, EC 2.4.2.18
   Anthranilate + 5-Phospho-alpha-D-ribose 1-diphosphate => Diphosphate + N-(5-Phospho-D-ribosyl)anthranilate  (cytosol)
   Genes: k141_27_23 or k141_27_25

12. Phosphoribosylanthranilate isomerase (irreversible), EC 5.3.1.24
   N-(5-Phospho-D-ribosyl)anthranilate => 1-(2-Carboxyphenylamino)-1-deoxy-D-ribulose 5-phosphate  (cytosol)
   Genes: k141_27_21 or k141_27_22 or k141_53_68

13. Indole-3-glycerol-phosphate synthase, EC 4.1.1.48
   1-(2-Carboxyphenylamino)-1-deoxy-D-ribulose 5-phosphate + H+ => C'-(3-Indolyl)-glycerol 3-phosphate + CO2 + H2O  (cytosol)
   Genes: k141_27_22 or k141_27_24

14. Tryptophan synthase (indoleglycerol phosphate), EC 4.2.1.20
   C'-(3-Indolyl)-glycerol 3-phosphate + L-Serine => Glyceraldehyde 3-phosphate + H2O + L-Tryptophan  (cytosol)
   Genes: k141_27_19 or k141_27_20 or (k141_27_19 and k141_27_20) or (k141_27_19 and k141_52_317) or (k141_27_19 and k141_27_20 and k141_52_317)

15. Tryptophan synthase (indoleglycerol phosphate), EC 4.1.2.8, 4.2.1.20
   C'-(3-Indolyl)-glycerol 3-phosphate => Glyceraldehyde 3-phosphate + Indole  (cytosol)
   Genes: k141_27_19 or k141_27_20 or (k141_27_19 and k141_27_20)

16. Tryptophan synthase (indole), EC 4.2.1.122, 4.2.1.20
   Indole + L-Serine => H2O + L-Tryptophan  (cytosol)
   Genes: k141_27_20 or k141_52_317 or (k141_27_19 and k141_27_20)

17. Phenylalanine transaminase, EC 2.6.1.1, 2.6.1.5, 2.6.1.57, 2.6.1.9
   2-Oxoglutarate + L-Phenylalanine <=> L-Glutamate + Phenylpyruvate  (cytosol)
   Genes: k141_39_65 or k141_53_65 or k141_53_67 or k141_58_132 or k141_58_357 or k141_58_389

18. Tyrosine transaminase, EC 2.6.1.1, 2.6.1.5, 2.6.1.57, 2.6.1.9
   2-Oxoglutarate + L-Tyrosine <=> 3-(4-Hydroxyphenyl)pyruvate + L-Glutamate  (cytosol)
   Genes: k141_39_65 or k141_53_65 or k141_53_67 or k141_58_132 or k141_58_357 or k141_58_389

19. Tyrosine transaminase  irreversible, EC 2.6.1.1, 2.6.1.5, 2.6.1.57, 2.6.1.9
   3-(4-Hydroxyphenyl)pyruvate + L-Glutamate => 2-Oxoglutarate + L-Tyrosine  (cytosol)
   Genes: k141_58_357

20. Chorismate mutase, EC 5.4.99.5
   Chorismate => Prephenate  (cytosol)
   Genes: k141_0_68 or k141_0_73 or k141_58_489

21. Prephenate dehydrogenase, EC 1.3.1.12
   NAD+ + Prephenate => 3-(4-Hydroxyphenyl)pyruvate + CO2 + NADH  (cytosol)
   Genes: k141_0_69

22. Prephenate dehydratase, EC 4.2.1.51, 4.2.1.91
   H+ + Prephenate => CO2 + H2O + Phenylpyruvate  (cytosol)
   Genes: k141_0_73